Vitamins and Cofactor Biosynthesis in an organism or community that the file does not name
Subsystem of NT5014 (franciscozorrilla/melanie_screen_GEMs), a genome-scale metabolic model of an organism or community that the file does not name. It holds 10 reactions and 7 genes.
The model file names no subsystems; reactions are grouped by the subsystem or pathway that their identifiers have in BiGG, VMH, KEGG or MetaCyc, so a group may be only a fragment of its pathway.

- 2 S-Adenosyl-L-methionine + Coproporphyrinogen III + 2 Nicotinamide adenine dinucleotide phosphate - reduced + 2 Ferredoxin (oxidized form 4:2) -> 2 CO2 + 2 5'-Deoxyadenosine + 2 H+ + 2 L-Methionine + 2 Nicotinamide adenine dinucleotide phosphate + Protoporphyrinogen IX + 2 Ferredoxin (reduced form 4:2) in the cytosol. Oxygen Independent coproporphyrinogen-III oxidase, encoded by NZ_DS499577_1_729.
- Chorismate + H+ + IMP + Phosphoenolpyruvate -> CO2 + 2 Phosphate + Pyruvate + Futalosine in the cytosol. Futalosine synthase, encoded by NZ_DS499577_1_578.
- H2O + Futalosine -> Hypoxanthine + De-hypoxanthine futalosine in the cytosol. Futalosine hydrolase (EC 3.2.2.26), no gene assigned.
- 2 S-Adenosyl-L-methionine + 2 Flavodoxin reduced + De-hypoxanthine futalosine -> 2 5'-Deoxyadenosine + 2 Flavodoxin semi oxidized + 2 L-Methionine + Cyclic de-hypoxanthine futalosine in the cytosol. Dehypoxanthinylfutalosine cyclase, encoded by NZ_DS499577_1_1113 or NZ_DS499577_1_586.
- Cyclic de-hypoxanthine futalosine -> 1,4-Dihydroxy-2-naphthoate + D-Glyceraldehyde in the cytosol. 1,4-dihydroxy-6-naphthoate synthase, encoded by NZ_DS499577_1_659.
- 4-Amino-5-hydroxymethyl-2-methylpyrimidine + CTP -> 4-Amino-2-methyl-5-phosphomethylpyrimidine + CDP + H+ in the cytosol. Hydroxymethylpyrimidine kinase (CTP), encoded by NZ_DS499577_1_473.
- 4-Amino-5-hydroxymethyl-2-methylpyrimidine + UTP -> 4-Amino-2-methyl-5-phosphomethylpyrimidine + H+ + UDP in the cytosol. Hydroxymethylpyrimidine kinase (UTP), encoded by NZ_DS499577_1_473.
- 4-Amino-5-hydroxymethyl-2-methylpyrimidine + GTP -> 4-Amino-2-methyl-5-phosphomethylpyrimidine + GDP + H+ in the cytosol. Hydroxymethylpyrimidine kinase (GTP), encoded by NZ_DS499577_1_473.
- Flavin adenine dinucleotide reduced + H+ + 5,10-Methylenetetrahydrofolate -> 5-Methyltetrahydrofolate + Flavin adenine dinucleotide oxidized in the cytosol. 5,10-methylenetetrahydrofolate reductase (FADH2) (EC 1.7.99.5), no gene assigned.
- D-4'-Phosphopantothenate + CTP + L-Cysteine -> N-((R)-4-Phosphopantothenoyl)-L-cysteine + CDP + H+ + Phosphate in the cytosol. Phosphopantothenate-cysteine ligase (EC 6.3.2.5), encoded by NZ_DS499577_1_772.

Genes: NZ_DS499577_1_729, NZ_DS499577_1_659, NZ_DS499577_1_1113, NZ_DS499577_1_586, NZ_DS499577_1_578, NZ_DS499577_1_473, NZ_DS499577_1_772